A KEGG organism pathway
Organism: Mageeibacillus indolicus (Prokaryotes > Bacteria > Clostridia > Mageeibacillus)
Projected from a reference pathway through KEGG orthologs, so not all of it need apply to this organism.

## Reaction sequence 1 (genes listed for only part of it)
(1) IMP => Xanthosine 5'-phosphate. IMP + NAD+ + H2O <=> Xanthosine 5'-phosphate + NADH + H+ (R01130, EC 1.1.1.205). Catalysed by IMP dehydrogenase: HMPREF0868_0954.
(2) Xanthosine 5'-phosphate => GMP. ATP + Xanthosine 5'-phosphate + Ammonia <=> AMP + Diphosphate + GMP (R01230, EC 6.3.5.2). Catalysed by GMP synthase (glutamine-hydrolysing): guaA (HMPREF0868_1066), guaA (HMPREF0868_1075). Alternatively: ATP + Xanthosine 5'-phosphate + L-Glutamine + H2O <=> AMP + Diphosphate + GMP + L-Glutamate (R01231, EC 6.3.5.2). Catalysed by GMP synthase (glutamine-hydrolysing): guaA.
(3) GMP <=> GDP. ATP + GMP <=> ADP + GDP (R00332, EC 2.7.4.8). Catalysed by guanylate kinase: gmk (HMPREF0868_1484).
(4) GDP <=> GTP. Reaction R00330. No gene is listed for this step.

## Reaction sequence 2 (genes listed for only part of it)
(1) ADP => dADP. dADP + Thioredoxin disulfide + H2O <=> Thioredoxin + ADP (R02017, EC 1.17.4.1). Catalysed by ribonucleoside-diphosphate reductase alpha chain: HMPREF0868_0098; ribonucleoside-diphosphate reductase beta chain: HMPREF0868_0099.
(2) dADP <=> dATP. Reaction R01137. No gene is listed for this step.
(3) New starting compound: GDP => dGDP. dGDP + Thioredoxin disulfide + H2O <=> GDP + Thioredoxin (R02019, EC 1.17.4.1). Catalysed by ribonucleoside-diphosphate reductase alpha chain: HMPREF0868_0098; ribonucleoside-diphosphate reductase beta chain: HMPREF0868_0099.
(4) dGDP <=> dGTP. Reaction R01857. No gene is listed for this step.
(5) New starting compound: CDP => dCDP. dCDP + Thioredoxin disulfide + H2O <=> Thioredoxin + CDP (R02024, EC 1.17.4.1). Catalysed by ribonucleoside-diphosphate reductase alpha chain: HMPREF0868_0098; ribonucleoside-diphosphate reductase beta chain: HMPREF0868_0099.
(6) dCDP <=> dCTP. Reaction R02326. No gene is listed for this step.
(7) New starting compound: UDP <=> dUDP. dUDP + Thioredoxin disulfide + H2O <=> Thioredoxin + UDP (R02018, EC 1.17.4.1). Catalysed by ribonucleoside-diphosphate reductase alpha chain: HMPREF0868_0098; ribonucleoside-diphosphate reductase beta chain: HMPREF0868_0099.
(8) dUDP <=> dUTP. Reaction R02331. No gene is listed for this step.

## Reaction sequence 3 (genes listed for only part of it)
(1) UDP <=> dUDP. Reaction R02018 (HMPREF0868_0098, HMPREF0868_0099), as in step 7 of reaction sequence 2.
(2) dUDP <=> dUTP. Reaction R02331. No gene is listed for this step.
(3) dUTP => dUMP. dUTP + H2O <=> dUMP + Diphosphate (R02100, EC 3.6.1.23). Catalysed by dUTP diphosphatase: dut (HMPREF0868_1306).
(4) dUMP => dTMP. dUMP + 5,10-Methylenetetrahydrofolate <=> Dihydrofolate + dTMP (R02101, EC 2.1.1.45). Catalysed by thymidylate synthase: thyA (HMPREF0868_0802).
(5) dTMP => dTDP. ATP + dTMP <=> ADP + dTDP (R02094, EC 2.7.4.9). Catalysed by dTMP kinase: tmk (HMPREF0868_1015).
(6) dTDP <=> dTTP. Reaction R02093. No gene is listed for this step.

## Further reactions
* Adenosine => Inosine. Adenosine + H2O <=> Inosine + Ammonia (R01560, EC 3.5.4.4). Catalysed by adenosine deaminase: add (HMPREF0868_0658).
* Inosine <=> Hypoxanthine. Inosine + Orthophosphate <=> Hypoxanthine + alpha-D-Ribose 1-phosphate (R01863, EC 2.4.2.1). Catalysed by purine-nucleoside phosphorylase: HMPREF0868_0660.
* AMP <=> ADP. ATP + AMP <=> 2 ADP (R00127, EC 2.7.4.3). Catalysed by adenylate kinase: HMPREF0868_1519.
* UMP <=> UDP. ATP + UMP <=> ADP + UDP (R00158, EC 2.7.4.22). Catalysed by uridylate kinase: pyrH (HMPREF0868_0943).
* Guanosine <=> Guanine. Guanosine + Orthophosphate <=> Guanine + alpha-D-Ribose 1-phosphate (R02147, EC 2.4.2.1). Catalysed by purine-nucleoside phosphorylase: HMPREF0868_0660.
* Adenine <=> AMP. AMP + Diphosphate <=> Adenine + 5-Phospho-alpha-D-ribose 1-diphosphate (R00190, EC 2.4.2.7). Catalysed by adenine phosphoribosyltransferase: HMPREF0868_0622.
* Hypoxanthine => IMP. IMP + Diphosphate <=> Hypoxanthine + 5-Phospho-alpha-D-ribose 1-diphosphate (R01132, EC 2.4.2.8). Catalysed by hypoxanthine phosphoribosyltransferase: hpt (HMPREF0868_0902).
* dGTP => Deoxyguanosine. dGTP + H2O <=> Deoxyguanosine + Triphosphate (R01856, EC 3.1.5.1). Catalysed by dGTPase: HMPREF0868_0101.
* dGMP => Deoxyguanosine. dGMP + H2O <=> Deoxyguanosine + Orthophosphate (R01968, EC 3.1.3.89). Catalysed by 5'-deoxynucleotidase: HMPREF0868_0496.
* Deoxyguanosine <=> Guanine. Deoxyguanosine + Orthophosphate <=> Guanine + 2-Deoxy-D-ribose 1-phosphate (R01969, EC 2.4.2.1). Catalysed by purine-nucleoside phosphorylase: HMPREF0868_0660.
* Guanine => GMP. GMP + Diphosphate <=> Guanine + 5-Phospho-alpha-D-ribose 1-diphosphate (R01229, EC 2.4.2.22, 2.4.2.8). Catalysed by hypoxanthine phosphoribosyltransferase: hpt; xanthine phosphoribosyltransferase: xpt (HMPREF0868_1085).
* dGMP <=> dGDP. ATP + dGMP <=> ADP + dGDP (R02090, EC 2.7.4.8). Catalysed by guanylate kinase: gmk.
* Uracil => UMP. UMP + Diphosphate <=> Uracil + 5-Phospho-alpha-D-ribose 1-diphosphate (R00966, EC 2.4.2.9). Catalysed by uracil phosphoribosyltransferase: upp (HMPREF0868_0709).
* Uridine => UMP. ATP + Uridine <=> ADP + UMP (R00964, EC 2.7.1.48). Catalysed by uridine kinase: HMPREF0868_1602.
* Uridine => UMP. GTP + Uridine <=> GDP + UMP (R00968, EC 2.7.1.48). Catalysed by uridine kinase: HMPREF0868_1602.
* Uridine <=> Uracil. Uridine + Orthophosphate <=> Uracil + alpha-D-Ribose 1-phosphate (R01876, EC 2.4.2.2, 2.4.2.3). Catalysed by pyrimidine-nucleoside phosphorylase: pdp (HMPREF0868_0655); uridine phosphorylase: HMPREF0868_0270.
* Cytidine => CMP. ATP + Cytidine <=> ADP + CMP (R00513, EC 2.7.1.48). Catalysed by uridine kinase: HMPREF0868_1602.
* CMP <=> CDP. ATP + CMP <=> ADP + CDP (R00512, EC 2.7.4.25). Catalysed by CMP/dCMP kinase: cmk (HMPREF0868_1044).
* Cytidine => CMP. GTP + Cytidine <=> GDP + CMP (R00517, EC 2.7.1.48). Catalysed by uridine kinase: HMPREF0868_1602.
* Cytidine => Uridine. Cytidine + H2O <=> Uridine + Ammonia (R01878, EC 3.5.4.5). Catalysed by cytidine deaminase: cdd (HMPREF0868_0651).
* Cytidine <=> Cytosine. Cytidine + Orthophosphate <=> Cytosine + alpha-D-Ribose 1-phosphate (R02296, EC 2.4.2.2). Catalysed by pyrimidine-nucleoside phosphorylase: pdp.
* dCMP => dUMP. dCMP + H2O <=> dUMP + Ammonia (R01663, EC 3.5.4.12). Catalysed by dCMP deaminase: HMPREF0868_0032.
* dUMP => dUDP. ATP + dUMP <=> ADP + dUDP (R02098, EC 2.7.4.9). Catalysed by dTMP kinase: tmk.
* dUMP => Deoxyuridine. dUMP + H2O <=> Deoxyuridine + Orthophosphate (R02102, EC 3.1.3.89). Catalysed by 5'-deoxynucleotidase: HMPREF0868_0496.
* Deoxyuridine => dUMP. ATP + Deoxyuridine <=> ADP + dUMP (R02099, EC 2.7.1.21). Catalysed by thymidine kinase: tdk (HMPREF0868_0186).
* dCMP => Deoxycytidine. dCMP + H2O <=> Deoxycytidine + Orthophosphate (R01664, EC 3.1.3.89). Catalysed by 5'-deoxynucleotidase: HMPREF0868_0496.
* dCMP <=> dCDP. ATP + dCMP <=> ADP + dCDP (R01665, EC 2.7.4.25). Catalysed by CMP/dCMP kinase: cmk.
* Deoxycytidine => Deoxyuridine. Deoxycytidine + H2O <=> Deoxyuridine + Ammonia (R02485, EC 3.5.4.5). Catalysed by cytidine deaminase: cdd.
* dTMP => Thymidine. dTMP + H2O <=> Thymidine + Orthophosphate (R01569, EC 3.1.3.89). Catalysed by 5'-deoxynucleotidase: HMPREF0868_0496.
* Thymidine => dTMP. ATP + Thymidine <=> ADP + dTMP (R01567, EC 2.7.1.21). Catalysed by thymidine kinase: tdk.
* Thymidine <=> Thymine. Thymidine + Orthophosphate <=> Thymine + 2-Deoxy-D-ribose 1-phosphate (R01570, EC 2.4.2.2). Catalysed by pyrimidine-nucleoside phosphorylase: pdp.
* dTTP => dTMP. dTTP + H2O <=> dTMP + Diphosphate (R11323, EC 3.6.1.-). Catalysed by nucleoside triphosphate pyrophosphatase: maf (HMPREF0868_0543).
* Adenosine <=> Adenine. Adenosine + Orthophosphate <=> Adenine + alpha-D-Ribose 1-phosphate (R01561, EC 2.4.2.1). Catalysed by purine-nucleoside phosphorylase: HMPREF0868_0660.
* Xanthine => Xanthosine 5'-phosphate. Xanthosine 5'-phosphate + Diphosphate <=> Xanthine + 5-Phospho-alpha-D-ribose 1-diphosphate (R02142, EC 2.4.2.22, 2.4.2.8). Catalysed by hypoxanthine phosphoribosyltransferase: hpt; xanthine phosphoribosyltransferase: xpt.
* Xanthosine <=> Xanthine. Xanthosine + Orthophosphate <=> Xanthine + alpha-D-Ribose 1-phosphate (R02297, EC 2.4.2.1). Catalysed by purine-nucleoside phosphorylase: HMPREF0868_0660.
* ATP => dATP. ATP + Formate <=> dATP + CO2 + H2O (R11634, EC 1.1.98.6). Catalysed by ribonucleoside-triphosphate reductase (formate): nrdD (HMPREF0868_0531).
* GTP => dGTP. GTP + Formate <=> dGTP + CO2 + H2O (R11633, EC 1.1.98.6). Catalysed by ribonucleoside-triphosphate reductase (formate): nrdD.
* UTP => UMP. UTP + H2O <=> UMP + Diphosphate (R00662, EC 3.6.1.-). Catalysed by nucleoside triphosphate pyrophosphatase: maf.
* UTP => dUTP. UTP + Formate <=> dUTP + CO2 + H2O (R11635, EC 1.1.98.6). Catalysed by ribonucleoside-triphosphate reductase (formate): nrdD.
* CTP => CMP. CTP + H2O <=> CMP + Diphosphate (R00515, EC 3.6.1.-). Catalysed by nucleoside triphosphate pyrophosphatase: maf.
* CTP => dCTP. CTP + Formate <=> dCTP + CO2 + H2O (R11636, EC 1.1.98.6). Catalysed by ribonucleoside-triphosphate reductase (formate): nrdD.
* XTP => Xanthosine 5'-phosphate. XTP + H2O <=> Xanthosine 5'-phosphate + Diphosphate (R02720, EC 3.6.1.66). Catalysed by XTP/dITP diphosphohydrolase: rdgB (HMPREF0868_0792).
* dITP => 2'-Deoxyinosine 5'-phosphate. dITP + H2O <=> 2'-Deoxyinosine 5'-phosphate + Diphosphate (R03531, EC 3.6.1.66). Catalysed by XTP/dITP diphosphohydrolase: rdgB.
* 2'-Deoxyinosine 5'-phosphate => Deoxyinosine. 2'-Deoxyinosine 5'-phosphate + H2O <=> Deoxyinosine + Orthophosphate (R12958, EC 3.1.3.89). Catalysed by 5'-deoxynucleotidase: HMPREF0868_0496.
* Deoxyinosine <=> Hypoxanthine. Deoxyinosine + Orthophosphate <=> Hypoxanthine + 2-Deoxy-D-ribose 1-phosphate (R02748, EC 2.4.2.1). Catalysed by purine-nucleoside phosphorylase: HMPREF0868_0660.
* dAMP <=> dADP. ATP + dAMP <=> ADP + dADP (R01547, EC 2.7.4.3). Catalysed by adenylate kinase: HMPREF0868_1519.
* dAMP => Deoxyadenosine. dAMP + H2O <=> Deoxyadenosine + Orthophosphate (R02088, EC 3.1.3.89). Catalysed by 5'-deoxynucleotidase: HMPREF0868_0496.
* Deoxyadenosine => Deoxyinosine. Deoxyadenosine + H2O <=> Deoxyinosine + Ammonia (R02556, EC 3.5.4.4). Catalysed by adenosine deaminase: add.
* Deoxyadenosine <=> Adenine. Deoxyadenosine + Orthophosphate <=> Adenine + 2-Deoxy-D-ribose 1-phosphate (R02557, EC 2.4.2.1). Catalysed by purine-nucleoside phosphorylase: HMPREF0868_0660.

This pathway is Nucleotide metabolism - Mageeibacillus indolicus.
KEGG pathway clo01232
Class: Pathway map
